A KEGG organism pathway
Organism: Staphylococcus aureus subsp. aureus 11819-97 (CA-MRSA) (Prokaryotes > Bacteria > Bacilli > Staphylococcus)
Derived from the reference map by orthology, which does not show that the pathway is active here.

[Reactions]
- 7-Methyl-3-oxo-6-octenoyl-CoA => 5-Methylhex-4-enoyl-CoA. 7-Methyl-3-oxo-6-octenoyl-CoA + CoA <=> 5-Methylhex-4-enoyl-CoA + Acetyl-CoA (R08091, EC 2.3.1.16). Catalysed by acetyl-CoA acyltransferase: MS7_0217.
- 5-Methyl-3-oxo-4-hexenoyl-CoA => 3-Methylcrotonyl-CoA. 5-Methyl-3-oxo-4-hexenoyl-CoA + CoA <=> 3-Methylcrotonyl-CoA + Acetyl-CoA (R08095, EC 2.3.1.16). Catalysed by acetyl-CoA acyltransferase: MS7_0217.

The pathway described above: Pinene, camphor and geraniol degradation - Staphylococcus aureus subsp. aureus 11819-97 (CA-MRSA)
KEGG pathway suz00907
Class: Metabolism > Metabolism of terpenoids and polyketides
